Model Exported from COBRA Toolbox (emilpaulitz/PCM): MetaCyc:sucrose degradation II (sucrose synthase)
Organism: Arabidopsis thaliana
4 reactions and 5 genes.

reaction | equation | compartment | EC | gene rule | PMID
R02740: alpha-D-Glucose 6-phosphate ketol-isomerase | alpha-D-Glucose 6-phosphate ⇌ D-Fructose 6-phosphate | chloroplast | 5.3.1.9 | PGI1 | -
PGM_h: Phosphoglucomutase | beta-D-glucose 6-phosphate ⇌ Glucose 1-phosphate | chloroplast | 5.4.2.2 | PGM3 or PGM2 or PGM | -
R08639: alpha-D-glucose 1,6-phosphomutase | 2 H+, proton + Glucose 1-phosphate ⇌ D-Glucose 6-phosphate | chloroplast | 5.4.2.2 | PGM | -
UGPase_h: UDPG pyrophosphorylase | Uridine triphosphate + H+, proton + Glucose 1-phosphate ⇌ Diphosphate, Pyrophosphate + UDP-Glucose | chloroplast | 2.7.7.9 | UGP3 | -

Genes: PGI1, PGM, PGM3, PGM2, UGP3